AGORA2 Streptococcus agalactiae GB00555: Purine synthesis
Organism: Streptococcus agalactiae GB00555
11 reactions and 10 genes.

- N6-(1,2-Dicarboxyethyl)-AMP ⇌ AMP + Fumarate in the cytosol. adenylsuccinate lyase (EC 4.3.2.2), encoded by (SAG0328_RS112995 or WP_000572890.1) or (SAG0328_RS112995 or WP_000572890.1). Rhea 16856; KEGG R01083; MetaNetX MNXR95493.
- (S)-2-[5-Amino-1-(5-phospho-D-ribosyl)imidazole-4-carboxamido]succinate ⇌ 5-Amino-1-(5-Phospho-D-ribosyl)imidazole-4-carboxamide + Fumarate in the cytosol. adenylosuccinate lyase (EC 4.3.2.2), encoded by (SAG0328_RS112995 or WP_000572890.1) or (WP_000572890.1 or SAG0328_RS112995). MetaNetX MNXR95494.
- 10-Formyltetrahydrofolate + 5-Amino-1-(5-Phospho-D-ribosyl)imidazole-4-carboxamide ⇌ 5-Formamido-1-(5-phospho-D-ribosyl)imidazole-4-carboxamide + 5,6,7,8-Tetrahydrofolate in the cytosol. Phosphoribosylaminoimidazolecarboxamide Formyltransferase (EC 2.1.2.3), encoded by 1154919.3.1694_12.peg. Rhea 22195; KEGG R04560; MetaNetX MNXR95639.
- Water + IMP ⇌ 5-Formamido-1-(5-phospho-D-ribosyl)imidazole-4-carboxamide in the cytosol. IMP Cyclohydrolase (EC 2.1.2.3, 3.5.4.10), encoded by 1154919.3.1694_12.peg. Rhea 18448; KEGG R01127; MetaNetX MNXR100783.
- L-glutamine + Water + 5-Phospho-alpha-D-ribose 1-diphosphate → L-glutamate + Diphosphate + 5-Phospho-beta-D-ribosylamine in the cytosol. Glutamine Phosphoribosyldiphosphate Amidotransferase (EC 2.4.2.14), encoded by 1154919.3.1698.peg. Rhea 14908; KEGG R01072; MetaNetX MNXR100287.
- ATP + Glycine + 5-Phospho-beta-D-ribosylamine → ADP + N1-(5-Phospho-D-ribosyl)glycinamide + proton + hydrogenphosphate in the cytosol. phosphoribosylglycinamide synthetase (EC 6.3.4.13), encoded by 1154919.3.1681.peg. MetaNetX MNXR69784.
- 10-Formyltetrahydrofolate + N1-(5-Phospho-D-ribosyl)glycinamide → N2-Formyl-N1-(5-phospho-D-ribosyl)glycinamide + proton + 5,6,7,8-Tetrahydrofolate in the cytosol. phosphoribosylglycinamide formyltransferase, irreversible (EC 2.1.2.2), encoded by 1154919.3.1696_3.peg. MetaNetX MNXR2551.
- ATP + N2-Formyl-N1-(5-phospho-D-ribosyl)glycinamide + L-glutamine + Water → ADP + 2-(Formamido)-N1-(5-phospho-D-ribosyl)acetamidine + L-glutamate + proton + hydrogenphosphate in the cytosol. Phosphoribosylformylglycinamidine Synthase (EC 6.3.5.3), encoded by 1154919.3.1699_5_6.peg or 1154919.3.1699_5_6.peg. MetaNetX MNXR103165.
- ATP + 2-(Formamido)-N1-(5-phospho-D-ribosyl)acetamidine → ADP + 5-amino-1-(5-phospho-D-ribosyl)imidazole + 2 proton + hydrogenphosphate in the cytosol. phosphoribosylaminoimidazole synthase (EC 6.3.3.1), encoded by 1154919.3.1697_8.peg. MetaNetX MNXR103157.
- 5-amino-1-(5-phospho-D-ribosyl)imidazole + ATP + Bicarbonate → 5-amino-1-(5-phospho-D-ribosyl)imidazole-4-carboxylate + ADP + proton + hydrogenphosphate in the cytosol. Phosphoribosylaminoimidazole carboxylase (EC 4.1.1.21), encoded by 1154919.3.1679_15.peg. MetaNetX MNXR79878.
- 5-amino-1-(5-phospho-D-ribosyl)imidazole-4-carboxylate + L-aspartate + ATP → (S)-2-[5-Amino-1-(5-phospho-D-ribosyl)imidazole-4-carboxamido]succinate + ADP + proton + hydrogenphosphate in the cytosol. phosphoribosylaminoimidazolesuccinocarboxamide synthase (EC 6.3.2.6), encoded by 1154919.3.1700_10.peg. MetaNetX MNXR103158.